Folate metabolism in Limosilactobacillus reuteri MM4-1A
Subsystem of Lactobacillus_reuteri_MM4_1A_ (opencobra/cobratoolbox), a genome-scale metabolic model of Limosilactobacillus reuteri MM4-1A. It holds 19 reactions and 11 genes.

1. alkaline phosphatase (Dihydroneopterin) (AKP1), EC 3.1.3.1
   3 H2O + 7,8-dihydroneopterin 3'-triphosphate(4-) -> 2 H+ + 3 phosphate + Dihydroneopterin  (cytosol)
   Genes: 548485.3.peg.68

2. dihydroneopterin aldolase (DHNPA)
   Dihydroneopterin -> 2-Amino-4-hydroxy-6-hydroxymethyl-7,8-dihydropteridine + glycolaldehyde  (cytosol)
   Genes: 548485.3.peg.1587

3. dihydropteroate synthase (DHPS)
   2-Amino-4-hydroxy-6-hydroxymethyl-7,8-dihydropteridine + 4-Aminobenzoate -> H2O + Dihydropteroate  (cytosol)
   Genes: 548485.3.peg.1592

4. dihydrofolate synthase (DHFS), EC 6.3.2.12, 6.3.2.17
   L-glutamate(1-) + ATP + Dihydropteroate -> H+ + phosphate + ADP + 7,8-Dihydrofolate  (cytosol)
   Genes: 548485.3.peg.1590 or 548485.3.peg.508

5. dihydrofolate reductase (DHFOR2)
   NADP+ + 7,8-Dihydrofolate <-> NADPH + Folate  (cytosol)
   Genes: 548485.3.peg.1159

6. dihydrofolate reductase (DHFR), EC 1.5.1.3
   H+ + NADPH + 7,8-Dihydrofolate <-> NADP+ + 5,6,7,8-Tetrahydrofolate  (cytosol)
   Genes: 548485.3.peg.1159

7. TetrahydrofolateL-glutamate gamma-ligase (ADP-forming) (FPGS_tm), EC 6.3.2.17
   L-glutamate(1-) + ATP + 5,6,7,8-Tetrahydrofolate -> H+ + phosphate + ADP + Tetrahydrofolyl-[Glu](2)  (cytosol)
   Genes: 548485.3.peg.1590 or 548485.3.peg.508

8. Formate-tetrahydrofolate ligase (FTHFL)
   ATP + 5,6,7,8-Tetrahydrofolate + Formate -> phosphate + ADP + 10-Formyltetrahydrofolate  (cytosol)
   Genes: 548485.3.peg.18

9. folylpolyglutamate synthetase (10fthf) (FPGS7)
   4 L-glutamate(1-) + ATP + 10-Formyltetrahydrofolate -> 3 H2O + H+ + phosphate + ADP + 10-formyltetrahydrofolate-[Glu](5)  (cytosol)
   Genes: 548485.3.peg.1590 or 548485.3.peg.508

10. methenyltetrahydrofolate cyclohydrolase (MTHFC), EC 1.5.1.15, 3.5.4.9
   H2O + 5,10-Methenyltetrahydrofolate <-> H+ + 10-Formyltetrahydrofolate  (cytosol)
   Genes: 548485.3.peg.1504 or 548485.3.peg.18

11. Glycine Cleavage System (GLYCL), EC 1.4.4.2, 1.8.1.4, 2.1.2.10
   NAD+ + 5,6,7,8-Tetrahydrofolate + Glycine -> NADH + CO2 + Ammonium + 5,10-Methylenetetrahydrofolate  (cytosol)

12. methylenetetrahydrofolate dehydrogenase (NADP) (MTHFD), EC 1.5.1.5
   NADP+ + 5,10-Methylenetetrahydrofolate <-> NADPH + 5,10-Methenyltetrahydrofolate  (cytosol)
   Genes: 548485.3.peg.1504

13. 2-amino-4-hydroxy-6-hydroxymethyldihydropteridine diphosphokinase (HPPK)
   ATP + 2-Amino-4-hydroxy-6-hydroxymethyl-7,8-dihydropteridine -> H+ + AMP + 2-Amino-4-hydroxy-6-hydroxymethyl-7,8-dihydropteridine diphosphate  (cytosol)
   Genes: 548485.3.peg.1588

14. dihydropteroate synthase (FOLD3), EC 2.5.1.15
   4-Aminobenzoate + 2-Amino-4-hydroxy-6-hydroxymethyl-7,8-dihydropteridine diphosphate -> Diphosphate + Dihydropteroate  (cytosol)
   Genes: 548485.3.peg.1592

15. 5-formethyltetrahydrofolate cyclo-ligase (FTHFCL), EC 6.3.3.2
   ATP + 5-formyltetrahydrofolate(2-) -> phosphate + ADP + 5,10-Methenyltetrahydrofolate  (cytosol)
   Genes: 548485.3.peg.1477

16. GTP 7,8-8,9-dihydrolase Folate biosynthesis EC:3.5.4.16 (r0120)
   H2O + GTP -> Formamidopyrimidine nucleoside triphosphate  (cytosol)
   Genes: 548485.3.peg.1589

17. Formamidopyrimidine nucleoside triphosphate 7,8-8,9-dihydrolase Folate biosynthesis EC:3.5.4.16 (r0775)
   H2O + Formamidopyrimidine nucleoside triphosphate -> H+ + Formate + 2,5-Diaminopyrimidine nucleoside triphosphate  (cytosol)
   Genes: 548485.3.peg.1589

18. GTP 7,8-8,9-dihydrolase Folate biosynthesis EC:3.5.4.16 (r0777)
   2,5-Diaminopyrimidine nucleoside triphosphate -> 2,5-Diamino-6-(5-triphosphoryl-3,4-trihydroxy-2-oxopentyl)- amino-4-oxopyrimidine  (cytosol)
   Genes: 548485.3.peg.1589

19. 2-Amino-4-hydroxy-6-(erythro-1,2,3-trihydroxypropyl) dihydropteridine triphosphate 7,8-8,9-dihydrolase Folate biosynthesis EC:3.5.4.16 (r0708)
   H2O + 7,8-dihydroneopterin 3'-triphosphate(4-) -> 2,5-Diamino-6-(5-triphosphoryl-3,4-trihydroxy-2-oxopentyl)- amino-4-oxopyrimidine  (cytosol)
   Genes: 548485.3.peg.1589

Genes: 548485.3.peg.68, 548485.3.peg.1159, 548485.3.peg.1590, 548485.3.peg.508, 548485.3.peg.1587, 548485.3.peg.1592, 548485.3.peg.1477, 548485.3.peg.18, 548485.3.peg.1588, 548485.3.peg.1504, 548485.3.peg.1589